Fatty acid biosynthesis - Clostridium botulinum A2
KEGG pathway cby00061
Organism: Clostridium botulinum A2 (Prokaryotes > Bacteria > Clostridia > Clostridium)
The steps and any description are KEGG's general ones. This genome's genes are matched to them by orthology.
Class: Metabolism > Lipid metabolism

Fatty acid biosynthesis, elongation (module M00083, complete in this genome)
1. Acetyl-[acyl-carrier protein] + Malonyl-[acyl-carrier protein] => Acetoacetyl-[acp]. Acetyl-[acyl-carrier protein] + Malonyl-[acyl-carrier protein] <=> Acetoacetyl-[acp] + CO2 + Acyl-carrier protein (R04355, EC 2.3.1.179). Catalysed by 3-oxoacyl-[acyl-carrier-protein] synthase II: fabF (CLM_4091).
2. Acetoacetyl-[acp] <=> (3R)-3-Hydroxybutanoyl-[acyl-carrier protein]. (3R)-3-Hydroxybutanoyl-[acyl-carrier protein] + NADP+ <=> Acetoacetyl-[acp] + NADPH + H+ (R04533, EC 1.1.1.100). Catalysed by 3-oxoacyl-[acyl-carrier protein] reductase: CLM_0594, fabG (CLM_4092).
3. (3R)-3-Hydroxybutanoyl-[acyl-carrier protein] <=> But-2-enoyl-[acyl-carrier protein]. (3R)-3-Hydroxybutanoyl-[acyl-carrier protein] <=> But-2-enoyl-[acyl-carrier protein] + H2O (R04428, EC 4.2.1.59). Catalysed by 3-hydroxyacyl-[acyl-carrier-protein] dehydratase: fabZ (CLM_4089).
4. But-2-enoyl-[acyl-carrier protein] <=> Butyryl-[acp]. Butyryl-[acp] + NAD+ <=> But-2-enoyl-[acyl-carrier protein] + NADH + H+ (R04429, EC 1.3.1.9). Catalysed by enoyl-[acyl-carrier protein] reductase II: CLM_4094.
5. Butyryl-[acp] + Malonyl-[acyl-carrier protein] => 3-Oxohexanoyl-[acp]. Butyryl-[acp] + Malonyl-[acyl-carrier protein] <=> 3-Oxohexanoyl-[acp] + CO2 + Acyl-carrier protein (R04952, EC 2.3.1.179). Catalysed by 3-oxoacyl-[acyl-carrier-protein] synthase II: fabF.
6. 3-Oxohexanoyl-[acp] <=> (3R)-3-Hydroxyhexanoyl-[acyl-carrier protein]. (3R)-3-Hydroxyhexanoyl-[acyl-carrier protein] + NADP+ <=> 3-Oxohexanoyl-[acp] + NADPH + H+ (R04953, EC 1.1.1.100). Catalysed by 3-oxoacyl-[acyl-carrier protein] reductase: CLM_0594, fabG.
7. (3R)-3-Hydroxyhexanoyl-[acyl-carrier protein] <=> trans-Hex-2-enoyl-[acp]. (3R)-3-Hydroxyhexanoyl-[acyl-carrier protein] <=> trans-Hex-2-enoyl-[acp] + H2O (R04954, EC 4.2.1.59). Catalysed by 3-hydroxyacyl-[acyl-carrier-protein] dehydratase: fabZ.
8. trans-Hex-2-enoyl-[acp] <=> Hexanoyl-[acp]. Hexanoyl-[acp] + NAD+ <=> trans-Hex-2-enoyl-[acp] + NADH + H+ (R04955, EC 1.3.1.9). Catalysed by enoyl-[acyl-carrier protein] reductase II: CLM_4094.
9. Hexanoyl-[acp] + Malonyl-[acyl-carrier protein] => 3-Oxooctanoyl-[acp]. Hexanoyl-[acp] + Malonyl-[acyl-carrier protein] <=> 3-Oxooctanoyl-[acp] + CO2 + Acyl-carrier protein (R04957, EC 2.3.1.179). Catalysed by 3-oxoacyl-[acyl-carrier-protein] synthase II: fabF.
10. 3-Oxooctanoyl-[acp] <=> (3R)-3-Hydroxyoctanoyl-[acyl-carrier protein]. (3R)-3-Hydroxyoctanoyl-[acyl-carrier protein] + NADP+ <=> 3-Oxooctanoyl-[acp] + NADPH + H+ (R04536, EC 1.1.1.100). Catalysed by 3-oxoacyl-[acyl-carrier protein] reductase: CLM_0594, fabG.
11. (3R)-3-Hydroxyoctanoyl-[acyl-carrier protein] <=> trans-Oct-2-enoyl-[acp]. (3R)-3-Hydroxyoctanoyl-[acyl-carrier protein] <=> trans-Oct-2-enoyl-[acp] + H2O (R04537, EC 4.2.1.59). Catalysed by 3-hydroxyacyl-[acyl-carrier-protein] dehydratase: fabZ.
12. trans-Oct-2-enoyl-[acp] <=> Octanoyl-[acp]. Octanoyl-[acp] + NAD+ <=> trans-Oct-2-enoyl-[acp] + NADH + H+ (R04958, EC 1.3.1.9). Catalysed by enoyl-[acyl-carrier protein] reductase II: CLM_4094.
13. Octanoyl-[acp] + Malonyl-[acyl-carrier protein] => 3-Oxodecanoyl-[acp]. Octanoyl-[acp] + Malonyl-[acyl-carrier protein] <=> 3-Oxodecanoyl-[acp] + CO2 + Acyl-carrier protein (R04960, EC 2.3.1.179). Catalysed by 3-oxoacyl-[acyl-carrier-protein] synthase II: fabF.
14. 3-Oxodecanoyl-[acp] <=> (3R)-3-Hydroxydecanoyl-[acyl-carrier protein]. (3R)-3-Hydroxydecanoyl-[acyl-carrier protein] + NADP+ <=> 3-Oxodecanoyl-[acp] + NADPH (R04534, EC 1.1.1.100). Catalysed by 3-oxoacyl-[acyl-carrier protein] reductase: CLM_0594, fabG.
15. (3R)-3-Hydroxydecanoyl-[acyl-carrier protein] <=> trans-Dec-2-enoyl-[acp]. (3R)-3-Hydroxydecanoyl-[acyl-carrier protein] <=> trans-Dec-2-enoyl-[acp] + H2O (R04535, EC 4.2.1.59). Catalysed by 3-hydroxyacyl-[acyl-carrier-protein] dehydratase: fabZ.
16. trans-Dec-2-enoyl-[acp] <=> Decanoyl-[acp]. Decanoyl-[acp] + NAD+ <=> trans-Dec-2-enoyl-[acp] + NADH + H+ (R04961, EC 1.3.1.9). Catalysed by enoyl-[acyl-carrier protein] reductase II: CLM_4094.
17. Decanoyl-[acp] + Malonyl-[acyl-carrier protein] => 3-Oxododecanoyl-[acp]. Decanoyl-[acp] + Malonyl-[acyl-carrier protein] <=> 3-Oxododecanoyl-[acp] + CO2 + Acyl-carrier protein (R04963, EC 2.3.1.179). Catalysed by 3-oxoacyl-[acyl-carrier-protein] synthase II: fabF.
18. 3-Oxododecanoyl-[acp] <=> (3R)-3-Hydroxydodecanoyl-[acyl-carrier protein]. (3R)-3-Hydroxydodecanoyl-[acyl-carrier protein] + NADP+ <=> 3-Oxododecanoyl-[acp] + NADPH + H+ (R04964, EC 1.1.1.100). Catalysed by 3-oxoacyl-[acyl-carrier protein] reductase: CLM_0594, fabG.
19. (3R)-3-Hydroxydodecanoyl-[acyl-carrier protein] <=> trans-Dodec-2-enoyl-[acp]. (3R)-3-Hydroxydodecanoyl-[acyl-carrier protein] <=> trans-Dodec-2-enoyl-[acp] + H2O (R04965, EC 4.2.1.59). Catalysed by 3-hydroxyacyl-[acyl-carrier-protein] dehydratase: fabZ.
20. trans-Dodec-2-enoyl-[acp] <=> Dodecanoyl-[acyl-carrier protein]. Dodecanoyl-[acyl-carrier protein] + NAD+ <=> trans-Dodec-2-enoyl-[acp] + NADH + H+ (R04724, EC 1.3.1.9). Catalysed by enoyl-[acyl-carrier protein] reductase II: CLM_4094.
21. Dodecanoyl-[acyl-carrier protein] + Malonyl-[acyl-carrier protein] => 3-Oxotetradecanoyl-[acp]. Dodecanoyl-[acyl-carrier protein] + Malonyl-[acyl-carrier protein] <=> 3-Oxotetradecanoyl-[acp] + CO2 + Acyl-carrier protein (R04726, EC 2.3.1.179). Catalysed by 3-oxoacyl-[acyl-carrier-protein] synthase II: fabF.
22. 3-Oxotetradecanoyl-[acp] <=> (3R)-3-Hydroxytetradecanoyl-[acyl-carrier protein]. (3R)-3-Hydroxytetradecanoyl-[acyl-carrier protein] + NADP+ <=> 3-Oxotetradecanoyl-[acp] + NADPH + H+ (R04566, EC 1.1.1.100). Catalysed by 3-oxoacyl-[acyl-carrier protein] reductase: CLM_0594, fabG.
23. (3R)-3-Hydroxytetradecanoyl-[acyl-carrier protein] <=> trans-Tetradec-2-enoyl-[acp]. (3R)-3-Hydroxytetradecanoyl-[acyl-carrier protein] <=> trans-Tetradec-2-enoyl-[acp] + H2O (R04568, EC 4.2.1.59). Catalysed by 3-hydroxyacyl-[acyl-carrier-protein] dehydratase: fabZ.
24. trans-Tetradec-2-enoyl-[acp] <=> Tetradecanoyl-[acp]. Tetradecanoyl-[acp] + NAD+ <=> trans-Tetradec-2-enoyl-[acp] + NADH + H+ (R04966, EC 1.3.1.9). Catalysed by enoyl-[acyl-carrier protein] reductase II: CLM_4094.
25. Tetradecanoyl-[acp] + Malonyl-[acyl-carrier protein] => 3-Oxohexadecanoyl-[acp]. Tetradecanoyl-[acp] + Malonyl-[acyl-carrier protein] <=> 3-Oxohexadecanoyl-[acp] + CO2 + Acyl-carrier protein (R04968, EC 2.3.1.179). Catalysed by 3-oxoacyl-[acyl-carrier-protein] synthase II: fabF.
26. 3-Oxohexadecanoyl-[acp] <=> (3R)-3-Hydroxypalmitoyl-[acyl-carrier protein]. (3R)-3-Hydroxypalmitoyl-[acyl-carrier protein] + NADP+ <=> 3-Oxohexadecanoyl-[acp] + NADPH + H+ (R04543, EC 1.1.1.100). Catalysed by 3-oxoacyl-[acyl-carrier protein] reductase: CLM_0594, fabG.
27. (3R)-3-Hydroxypalmitoyl-[acyl-carrier protein] <=> trans-Hexadec-2-enoyl-[acp]. (3R)-3-Hydroxypalmitoyl-[acyl-carrier protein] <=> trans-Hexadec-2-enoyl-[acp] + H2O (R04544, EC 4.2.1.59). Catalysed by 3-hydroxyacyl-[acyl-carrier-protein] dehydratase: fabZ.
28. trans-Hexadec-2-enoyl-[acp] <=> Hexadecanoyl-[acp]. Hexadecanoyl-[acp] + NAD+ <=> trans-Hexadec-2-enoyl-[acp] + NADH + H+ (R04969, EC 1.3.1.9). Catalysed by enoyl-[acyl-carrier protein] reductase II: CLM_4094.

Fatty acid biosynthesis, initiation (module M00082, complete in this genome)
1. Acetyl-CoA <=> Malonyl-CoA. ATP + Acetyl-CoA + HCO3- <=> ADP + Orthophosphate + Malonyl-CoA (R00742, EC 6.4.1.2). Catalysed by acetyl-CoA carboxylase, biotin carboxylase subunit: accC (CLM_4088); acetyl-CoA carboxylase carboxyl transferase subunit alpha: accA (CLM_4086); acetyl-CoA carboxylase carboxyl transferase subunit beta: accD (CLM_4087); acetyl-CoA carboxylase biotin carboxyl carrier protein: accB (CLM_4090).
2. Malonyl-CoA => Malonyl-[acyl-carrier protein]. Malonyl-CoA + Acyl-carrier protein <=> CoA + Malonyl-[acyl-carrier protein] (R01626, EC 2.3.1.39). Catalysed by [acyl-carrier-protein] S-malonyltransferase: fabD (CLM_4093).
3. From the substrate of step 1: Acetyl-CoA => Acetyl-[acyl-carrier protein]. Reaction R01624. No gene is listed for this step.
4. Acetyl-[acyl-carrier protein] + Malonyl-[acyl-carrier protein] => Acetoacetyl-[acp]. Reaction R04355 (fabF), as in step 1 of module M00083.
  Alternative to steps 3-4: Acetyl-CoA + Malonyl-[acyl-carrier protein] => Acetoacetyl-[acp]. Acetyl-CoA + Malonyl-[acyl-carrier protein] <=> Acetoacetyl-[acp] + CoA + CO2 (R10707, EC 2.3.1.180). Catalysed by 3-oxoacyl-[acyl-carrier-protein] synthase III: CLM_0856, fabH (CLM_4096).

Further reactions
  Acyl-[acyl-carrier protein] + Malonyl-[acyl-carrier protein] => 3-Oxoacyl-[acyl-carrier protein]. Acyl-[acyl-carrier protein] + Malonyl-[acyl-carrier protein] <=> 3-Oxoacyl-[acyl-carrier protein] + CO2 + Acyl-carrier protein (R02768, EC 2.3.1.179). Catalysed by 3-oxoacyl-[acyl-carrier-protein] synthase II: fabF.
  3-Oxoacyl-[acyl-carrier protein] <=> (3R)-3-Hydroxyacyl-[acyl-carrier protein]. (3R)-3-Hydroxyacyl-[acyl-carrier protein] + NADP+ <=> 3-Oxoacyl-[acyl-carrier protein] + NADPH + H+ (R02767, EC 1.1.1.100). Catalysed by 3-oxoacyl-[acyl-carrier protein] reductase: CLM_0594, fabG.
  (3R)-3-Hydroxyacyl-[acyl-carrier protein] <=> trans-2,3-Dehydroacyl-[acyl-carrier protein]. (3R)-3-Hydroxyacyl-[acyl-carrier protein] <=> trans-2,3-Dehydroacyl-[acyl-carrier protein] + H2O (R10208, EC 4.2.1.59). Catalysed by 3-hydroxyacyl-[acyl-carrier-protein] dehydratase: fabZ.
  trans-2,3-Dehydroacyl-[acyl-carrier protein] <=> Acyl-[acyl-carrier protein]. Acyl-[acyl-carrier protein] + NAD+ <=> trans-2,3-Dehydroacyl-[acyl-carrier protein] + NADH + H+ (R01403, EC 1.3.1.9). Catalysed by enoyl-[acyl-carrier protein] reductase II: CLM_4094.
  Hexadecanoyl-[acp] + Malonyl-[acyl-carrier protein] => 3-Oxostearoyl-[acp]. Hexadecanoyl-[acp] + Malonyl-[acyl-carrier protein] <=> 3-Oxostearoyl-[acp] + Acyl-carrier protein + CO2 (R07762, EC 2.3.1.179). Catalysed by 3-oxoacyl-[acyl-carrier-protein] synthase II: fabF.
  3-Oxostearoyl-[acp] <=> (3R)-3-Hydroxyoctadecanoyl-[acyl-carrier protein]. 3-Oxostearoyl-[acp] + NADPH + H+ <=> (3R)-3-Hydroxyoctadecanoyl-[acyl-carrier protein] + NADP+ (R07763, EC 1.1.1.100). Catalysed by 3-oxoacyl-[acyl-carrier protein] reductase: CLM_0594, fabG.
  (3R)-3-Hydroxyoctadecanoyl-[acyl-carrier protein] <=> (2E)-Octadecenoyl-[acp]. (3R)-3-Hydroxyoctadecanoyl-[acyl-carrier protein] <=> (2E)-Octadecenoyl-[acp] + H2O (R07764, EC 2.3.1.-, 4.2.1.-). Catalysed by 3-hydroxyacyl-[acyl-carrier-protein] dehydratase: fabZ.
  (2E)-Octadecenoyl-[acp] <=> Octadecanoyl-[acyl-carrier protein]. (2E)-Octadecenoyl-[acp] + NADH + H+ <=> Octadecanoyl-[acyl-carrier protein] + NAD+ (R07765, EC 1.3.1.9). Catalysed by enoyl-[acyl-carrier protein] reductase II: CLM_4094.

Other genes on the map
  acpP (CLM_4095): acyl carrier protein [K02078]
  acpP (CLM_2749): acyl carrier protein [K02078]

Modules complete in this genome
  Fatty acid biosynthesis, initiation (M00082)
  Fatty acid biosynthesis, elongation (M00083)
